Pathway: Riboflavin metabolism - Enterobacter hormaechei subsp. xiangfangensis
KEGG pathway exf00740
Organism: Enterobacter hormaechei subsp. xiangfangensis (Prokaryotes > Bacteria > Enterobacteria > Enterobacter)
The steps and any description are KEGG's general ones. This genome's genes are matched to them by orthology.
Class: Metabolism > Metabolism of cofactors and vitamins

[Riboflavin biosynthesis, plants and bacteria, GTP => riboflavin/FMN/FAD (module M00125, complete in this genome)]
1. GTP => 2,5-Diamino-6-(5-phospho-D-ribosylamino)pyrimidin-4(3H)-one. GTP + 4 H2O <=> Formate + 2,5-Diamino-6-(5-phospho-D-ribosylamino)pyrimidin-4(3H)-one + 2 Orthophosphate (R00425, EC 3.5.4.25). Catalysed by GTP cyclohydrolase II: BFV63_12195.
2. 2,5-Diamino-6-(5-phospho-D-ribosylamino)pyrimidin-4(3H)-one => 5-Amino-6-(5'-phosphoribosylamino)uracil. 2,5-Diamino-6-(5-phospho-D-ribosylamino)pyrimidin-4(3H)-one + H2O <=> 5-Amino-6-(5'-phosphoribosylamino)uracil + Ammonia (R03459, EC 3.5.4.26). Catalysed by diaminohydroxyphosphoribosylaminopyrimidine deaminase / 5-amino-6-(5-phosphoribosylamino)uracil reductase: BFV63_04825.
3. 5-Amino-6-(5'-phosphoribosylamino)uracil => 5-Amino-6-(5'-phospho-D-ribitylamino)uracil. 5-Amino-6-(5'-phospho-D-ribitylamino)uracil + NADP+ <=> 5-Amino-6-(5'-phosphoribosylamino)uracil + NADPH + H+ (R03458, EC 1.1.1.193). Catalysed by diaminohydroxyphosphoribosylaminopyrimidine deaminase / 5-amino-6-(5-phosphoribosylamino)uracil reductase: BFV63_04825.
4. 5-Amino-6-(5'-phospho-D-ribitylamino)uracil => 5-Amino-6-(1-D-ribitylamino)uracil. 5-Amino-6-(5'-phospho-D-ribitylamino)uracil + H2O <=> 5-Amino-6-(1-D-ribitylamino)uracil + Orthophosphate (R07280, EC 3.1.3.104). Catalysed by FMN hydrolase / 5-amino-6-(5-phospho-D-ribitylamino)uracil phosphatase: BFV63_07045; FMN hydrolase / 5-amino-6-(5-phospho-D-ribitylamino)uracil phosphatase: BFV63_00940.
5. New starting compound: D-Ribulose 5-phosphate => L-3,4-Dihydroxybutan-2-one 4-phosphate. D-Ribulose 5-phosphate <=> L-3,4-Dihydroxybutan-2-one 4-phosphate + Formate (R07281, EC 4.1.99.12). Catalysed by 3,4-dihydroxy 2-butanone 4-phosphate synthase: BFV63_18830.
6. 5-Amino-6-(1-D-ribitylamino)uracil + L-3,4-Dihydroxybutan-2-one 4-phosphate => 6,7-Dimethyl-8-(D-ribityl)lumazine. 5-Amino-6-(1-D-ribitylamino)uracil + L-3,4-Dihydroxybutan-2-one 4-phosphate <=> 6,7-Dimethyl-8-(D-ribityl)lumazine + 2 H2O + Orthophosphate (R04457, EC 2.5.1.78). Catalysed by 6,7-dimethyl-8-ribityllumazine synthase: BFV63_04830.
7. 6,7-Dimethyl-8-(D-ribityl)lumazine => Riboflavin. 2 6,7-Dimethyl-8-(D-ribityl)lumazine <=> Riboflavin + 5-Amino-6-(1-D-ribitylamino)uracil (R00066, EC 2.5.1.9). Catalysed by riboflavin synthase: BFV63_09575.
8. Riboflavin => FMN. ATP + Riboflavin <=> ADP + FMN (R00549, EC 2.7.1.26). Catalysed by riboflavin kinase / FMN adenylyltransferase: BFV63_03385.
9. FMN => FAD. ATP + FMN <=> Diphosphate + FAD (R00161, EC 2.7.7.2). Catalysed by riboflavin kinase / FMN adenylyltransferase: BFV63_03385.

[Further reactions]
* FMN => Riboflavin. FMN + H2O <=> Riboflavin + Orthophosphate (R00548, EC 3.1.3.102, 3.1.3.2). Catalysed by acid phosphatase (class B): BFV63_01575; FMN hydrolase / 5-amino-6-(5-phospho-D-ribitylamino)uracil phosphatase: BFV63_07045; FMN hydrolase / 5-amino-6-(5-phospho-D-ribitylamino)uracil phosphatase: BFV63_00940.
* Riboflavin => Reduced riboflavin. Reduced riboflavin + NADP+ <=> Riboflavin + NADPH + H+ (R05707, EC 1.5.1.41). Catalysed by NAD(P)H-flavin reductase: BFV63_01070.
* FMN => Reduced FMN. Reduced FMN + NAD+ <=> FMN + NADH + H+ (R05705, EC 1.5.1.36, 1.5.1.41). Catalysed by flavin reductase (NADH): BFV63_02970; NAD(P)H-flavin reductase: BFV63_01070.
* Dimethylallyl phosphate + Reduced FMN => Prenylated FMNH2. Dimethylallyl phosphate + Reduced FMN <=> Prenylated FMNH2 + Orthophosphate (R11225, EC 2.5.1.129). Catalysed by flavin prenyltransferase: BFV63_15315, BFV63_17415.
* FMN => Reduced FMN. Reduced FMN + NADP+ <=> FMN + NADPH + H+ (R05706, EC 1.5.1.38). Catalysed by FMN reductase: BFV63_07585.
* Riboflavin => Reduced riboflavin. Reduced riboflavin + NAD+ <=> Riboflavin + NADH + H+ (R09750, EC 1.5.1.36, 1.5.1.41). Catalysed by flavin reductase (NADH): BFV63_02970; NAD(P)H-flavin reductase: BFV63_01070.
* FAD => FADH2. FADH2 + NAD+ <=> FAD + NADH + H+ (R09748, EC 1.5.1.36). Catalysed by flavin reductase (NADH): BFV63_02970.
* Dimethylallyl diphosphate => Dimethylallyl phosphate. Dimethylallyl diphosphate + H2O <=> Dimethylallyl phosphate + Orthophosphate (R12896, EC 3.6.1.-). Catalysed by ADP-ribose diphosphatase: BFV63_18780; phosphatase NudJ: BFV63_08405.
* Prenol => Dimethylallyl phosphate. Prenol + ATP <=> Dimethylallyl phosphate + ADP (R12897, EC 2.7.1.-). Catalysed by hydroxyethylthiazole kinase: BFV63_14485.

[Compounds on the reference map, across all species]
FAD; GTP; FMN; D-Ribulose 5-phosphate; Dimethylallyl diphosphate; Riboflavin; Ribitol; Reduced riboflavin; 5-Amino-6-(5'-phosphoribosylamino)uracil; 2,5-Diamino-6-(5-phospho-D-ribosylamino)pyrimidin-4(3H)-one; FADH2; Prenol; Lumichrome; Reduced FMN; Dimethylbenzimidazole; 6,7-Dimethyl-8-(D-ribityl)lumazine; 5-Amino-6-(5'-phospho-D-ribitylamino)uracil; 5-Amino-6-(1-D-ribitylamino)uracil; 7-Hydroxy-6-methyl-8-ribityllumazine; L-3,4-Dihydroxybutan-2-one 4-phosphate; 2-Amino-5-formylamino-6-(5-phospho-D-ribosylamino)pyrimidin-4(3H)-one; 2,5-Diamino-6-(5-phospho-D-ribitylamino)pyrimidin-4(3H)-one; Dimethylallyl phosphate; Prenylated FMNH2

[Modules complete in this genome]
* Riboflavin biosynthesis, plants and bacteria, GTP => riboflavin/FMN/FAD (M00125)

[Related pathways]
* Pentose phosphate pathway; Pentose and glucuronate interconversions; Purine metabolism; Porphyrin metabolism; Terpenoid backbone biosynthesis
